One subsystem of 127 (SBRG/bigg_models), a genome-scale metabolic model of an organism or community that the file does not name: 9 reactions and 10 genes.

- Glycolaldehyde + NAD+ + H2O -> 2 H+ + Glycolate + NADH in the cytosol. Glycolaldehyde dehydrogenase (EC 1.2.1.21), encoded by ECD_01370.
- H+ + 5-Formyltetrahydrofolate -> H2O + 5,10-Methenyltetrahydrofolate in the cytosol. Aminomethyltransferase (EC 2.1.2.10), encoded by ECD_02743.
- H2O + 5,10-Methenyltetrahydrofolate <-> 10-Formyltetrahydrofolate + H+ in the cytosol. Methenyltetrahydrofolate cyclohydrolase (EC 1.5.1.15, 3.5.4.9), encoded by ECD_00479.
- 10-Formyltetrahydrofolate + H2O -> H+ + 5,6,7,8-Tetrahydrofolate + Formate in the cytosol. Formyltetrahydrofolate deformylase (EC 3.5.1.10), encoded by ECD_01208.
- ATP + 5,6,7,8-Tetrahydrofolate + Formate -> 10-Formyltetrahydrofolate + Phosphate + ADP in the cytosol. Formate-tetrahydrofolate ligase (EC 6.3.4.3), no gene assigned.
- Glycine + NAD+ + 5,6,7,8-Tetrahydrofolate -> CO2 + 5,10-Methylenetetrahydrofolate + Ammonium + NADH in the cytosol. Glycine Cleavage System (EC 1.4.4.2, 1.8.1.4, 2.1.2.10), encoded by ECD_02736 and ECD_02735 and ECD_02737 and ECD_00115.
- 5,10-Methylenetetrahydrofolate + NADP+ <-> NADPH + 5,10-Methenyltetrahydrofolate in the cytosol. Methylenetetrahydrofolate dehydrogenase (NADP) (EC 1.5.1.5), encoded by ECD_00479.
- 5,10-Methenyltetrahydrofolate + H2O -> H+ + 5-Formyltetrahydrofolate in the cytosol. Tetrahydrofolate aminomethyltransferase (EC 2.1.2.10), encoded by ECD_02443.
- 5,10-Methylenetetrahydrofolate + NADH + 2 H+ -> NAD+ + 5-Methyltetrahydrofolate in the cytosol. 5,10-methylenetetrahydrofolate reductase (NADH) (EC 1.5.1.20), encoded by ECD_03827.

Genes: ECD_02743, ECD_01208, ECD_01370, ECD_02736, ECD_02735, ECD_02737, ECD_00115, ECD_00479, ECD_03827, ECD_02443

Subsystem: Folate Metabolism